One subsystem of AGORA2 Campylobacter coli 2698, a genome-scale metabolic model of Campylobacter coli 2698, version 2.01: 4 reactions and 4 genes.

1. 1-Phosphatidyl-1D-Myo-Inositol-3, 4-Bisphosphate 4-Phosphohydrolase, EC 3.1.3.66
   H2O + 1-phosphatidyl-1D-myo-inositol 3,4-bisphosphate(5-) → 1-phosphatidyl-1D-myo-inositol 3-phosphate(3-) + phosphate  (cytosol)
   Genes: CCO117_RS05550

2. Inositol-3, 4-Bisphosphate 4-Phosphatase, EC 3.1.3.66
   H2O + 1D-myo-Inositol 3,4-bisphosphate → 1D-myo-inositol 3-phosphate(2-) + phosphate  (cytosol)
   Genes: CCO117_RS05550

3. myo-Inositol-hexakisphosphate 6-phosphohydrolase
   H2O + myo-inositol hexakisphosphate(12-) ⇌ myo-inositol 1,3,4,5,6-pentakisphosphate(10-) + phosphate  (cytosol)
   Genes: CCO117_RS07405 or CCO117_RS00840

4. ATP:1-phosphatidyl-1D-myo-inositol-4-phosphate 5-phosphotransferase
   ATP + 1-phosphatidyl-1D-myo-inositol 4-phosphate(3-) ⇌ ADP + H+ + phosphatidylinositol 4,5-bisphosphate  (cytosol)
   Genes: FOC43_RS05530

Subsystem: Inositol phosphate metabolism